One subsystem of UTI89 (PaulineGHG/aucomana), a genome-scale metabolic model of an organism or community that the file does not name: 5 reactions and 21 genes.

reaction | equation | compartment | EC | gene rule | PMID
acetate kinase | ATP + acetate ⇌ ADP + acetyl phosphate | cytosol | - | (UTI89_C2579) or (UTI89_C3550) or (UTI89_C2052) | -
phosphate acetyltransferase | phosphate + acetyl-CoA ⇌ acetyl phosphate + CoA | cytosol | - | (UTI89_C2787) or (UTI89_C2782) or (UTI89_C2581) | -
hypothetical protein | ethanol + NAD+ ⇌ acetaldehyde + NADH + H+ | cytosol | - | (UTI89_C1696) or (UTI89_C4967) or (UTI89_C4131) or (UTI89_C4965 and UTI89_C2777) or (UTI89_C0376) or (UTI89_C1438 and UTI89_C4967) or (UTI89_C4965) or (UTI89_C0602) or (UTI89_C3684) or (UTI89_C4465) or (UTI89_C0680) or (UTI89_C0359) | -
hypothetical protein | acetaldehyde + CoA + NAD+ ⇌ acetyl-CoA + NADH + H+ | cytosol | - | (UTI89_C4967) or (UTI89_C2779) or (UTI89_C1438 and UTI89_C4967) | -
probable regulatory subunit of ethanolamine ammonia-lyase | ethanolamine → acetaldehyde + ammonium | cytosol | - | (UTI89_C2773) or (UTI89_C2774) | -

Subsystem: ethanolamine utilization